2-Oxocarboxylic acid metabolism - Nematostella vectensis (starlet sea anemone)
KEGG pathway nve01210
Organism: Nematostella vectensis (starlet sea anemone) (Eukaryotes > Animals > other Eumetazoa > Cnidarians)
Genes are placed on KEGG's reference pathway by orthology. The organism may not use every step.
Class: Pathway map

2-Oxocarboxylic acids, also called 2-oxo acids and alpha-keto acids, are the most elementary set of metabolites that includes pyruvate (2-oxopropanoate), 2-oxobutanoate, oxaloacetate (2-oxosuccinate) and 2-oxoglutarate. This diagram illustrates the architecture of chain extension and modification reaction modules for 2-oxocarboxylic acids. The chain extension module RM001 is a tricarboxylic pathway where acetyl-CoA derived carbon is used to extend the chain length by one. The chain modification modules RM002 (including RM032) and RM033, together with a reductive amination step (RC00006 or RC00036), generate basic and branched-chain amino acids, respectively. The modification module RM030 is used in the biosynthesis of glucosinolates, a class of plant secondary metabolites, for conversion to oxime followed by addition of thio-glucose moiety. Furthermore, the chain extension from 2-oxoadipate to 2-oxosuberate is followed by coenzyme B biosynthesis in methonogenic archaea.

[Citrate cycle, first carbon oxidation, oxaloacetate => 2-oxoglutarate (module M00010, complete in this genome)]
1. Oxaloacetate + Acetyl-CoA => Citrate. Citrate + CoA <=> Acetyl-CoA + H2O + Oxaloacetate (R00351, EC 2.3.3.1). Catalysed by citrate synthase: 5521354.
2. Citrate => Isocitrate. Citrate <=> cis-Aconitate + H2O (R01325, EC 4.2.1.3). Catalysed by aconitate hydratase: 5517039, 5520250. Then: Isocitrate <=> cis-Aconitate + H2O (R01900, EC 4.2.1.3). Catalysed by aconitate hydratase: 5517039, 5520250. Alternatively: Citrate <=> Isocitrate (R01324, EC 4.2.1.3). Catalysed by aconitate hydratase: 5517039, 5520250.
3. Isocitrate => 2-Oxoglutarate. Isocitrate + NADP+ <=> Oxalosuccinate + NADPH + H+ (R01899, EC 1.1.1.42). Catalysed by isocitrate dehydrogenase: 5500127, 5513617, 5513984. Then: Oxalosuccinate <=> 2-Oxoglutarate + CO2 (R00268, EC 1.1.1.42). Catalysed by isocitrate dehydrogenase: 5500127, 5513617, 5513984. Alternatively: Isocitrate + NADP+ <=> 2-Oxoglutarate + CO2 + NADPH + H+ (R00267, EC 1.1.1.42). Catalysed by isocitrate dehydrogenase: 5500127, 5513617, 5513984. Alternatively: Isocitrate + NAD+ <=> 2-Oxoglutarate + CO2 + NADH + H+ (R00709, EC 1.1.1.41). Catalysed by isocitrate dehydrogenase (NAD+): 116610614, 5505570, 5507425.

[Further reactions]
  (R)-2,3-Dihydroxy-3-methylbutanoate => 3-Methyl-2-oxobutanoic acid. (R)-2,3-Dihydroxy-3-methylbutanoate <=> 3-Methyl-2-oxobutanoic acid + H2O (R04441, EC 4.2.1.9). Catalysed by dihydroxy-acid dehydratase: 5519535.
  3-Methyl-2-oxobutanoic acid <=> L-Valine. L-Valine + 2-Oxoglutarate <=> 3-Methyl-2-oxobutanoic acid + L-Glutamate (R01214, EC 2.6.1.42). Catalysed by branched-chain amino acid aminotransferase: 5506714.
  (R)-2,3-Dihydroxy-3-methylpentanoate => (S)-3-Methyl-2-oxopentanoic acid. (R)-2,3-Dihydroxy-3-methylpentanoate <=> (S)-3-Methyl-2-oxopentanoic acid + H2O (R05070, EC 4.2.1.9). Catalysed by dihydroxy-acid dehydratase: 5519535.
  (S)-3-Methyl-2-oxopentanoic acid <=> L-Isoleucine. L-Isoleucine + 2-Oxoglutarate <=> (S)-3-Methyl-2-oxopentanoic acid + L-Glutamate (R02199, EC 2.6.1.42). Catalysed by branched-chain amino acid aminotransferase: 5506714.
  L-Glutamate => N-Acetyl-L-glutamate. Acetyl-CoA + L-Glutamate <=> CoA + N-Acetyl-L-glutamate (R00259, EC 2.3.1.1). Catalysed by N-acetylglutamate synthase: 5504556.
  2-Oxoglutarate <=> L-Glutamate. L-Alanine + 2-Oxoglutarate <=> Pyruvate + L-Glutamate (R00258, EC 2.6.1.2). Catalysed by alanine transaminase: 5501232, 5506867.
  Links 2-Oxoglutarate + L-Phenylalanine and L-Glutamate + Phenylpyruvate. L-Phenylalanine + 2-Oxoglutarate <=> Phenylpyruvate + L-Glutamate (R00694, EC 2.6.1.1). Catalysed by aspartate aminotransferase, cytoplasmic: 5505584; aspartate aminotransferase, mitochondrial: 5519557.
  Links 2-Oxoglutarate + L-Tyrosine and L-Glutamate + 3-(4-Hydroxyphenyl)pyruvate. L-Tyrosine + 2-Oxoglutarate <=> 3-(4-Hydroxyphenyl)pyruvate + L-Glutamate (R00734, EC 2.6.1.1). Catalysed by aspartate aminotransferase, cytoplasmic: 5505584; aspartate aminotransferase, mitochondrial: 5519557.
  2-Oxoglutarate => Succinyl-CoA. 2-Oxoglutarate + CoA + NAD+ <=> Succinyl-CoA + CO2 + NADH + H+ (R08549, EC 1.2.1.105). Catalysed by 2-oxoglutarate dehydrogenase E1 component: 5508649; dihydrolipoyl dehydrogenase: 5522075; 2-oxoglutarate dehydrogenase E2 component (dihydrolipoamide succinyltransferase): 5520689.
  2-Oxoadipate => Glutaryl-CoA. 2-Oxoadipate + CoA + NAD+ <=> Glutaryl-CoA + CO2 + NADH + H+ (R01933, EC 1.2.1.-). Catalysed by dihydrolipoyl dehydrogenase: 5522075; 2-oxoglutarate dehydrogenase E2 component (dihydrolipoamide succinyltransferase): 5520689; 2-oxoadipate dehydrogenase E1 component: 5514893.
  Pyruvate => Acetyl-CoA. Pyruvate + CoA + NAD+ <=> Acetyl-CoA + CO2 + NADH + H+ (R00209, EC 1.2.1.104). Catalysed by pyruvate dehydrogenase E1 component subunit alpha: 5504772; pyruvate dehydrogenase E1 component subunit beta: 5512308; dihydrolipoyl dehydrogenase: 5522075; pyruvate dehydrogenase E2 component (dihydrolipoyllysine-residue acetyltransferase): 5505262.
  3-Methyl-2-oxobutanoic acid => 2-Methylpropanoyl-CoA. 3-Methyl-2-oxobutanoic acid + CoA + NAD+ <=> 2-Methylpropanoyl-CoA + CO2 + NADH + H+ (R01210, EC 1.2.1.25). Catalysed by 2-oxoisovalerate dehydrogenase E1 component subunit alpha: 5514960; 2-oxoisovalerate dehydrogenase E1 component subunit beta: 5499764; dihydrolipoyl dehydrogenase: 5522075; 2-oxoisovalerate dehydrogenase E2 component (dihydrolipoyl transacylase): 5518237.
  2-Oxobutanoate <=> (S)-2-Aminobutanoate. (S)-2-Aminobutanoate + 2-Oxoglutarate <=> 2-Oxobutanoate + L-Glutamate (R10991, EC 2.6.1.42). Catalysed by branched-chain amino acid aminotransferase: 5506714.
  2-Oxobutanoate <=> (S)-2-Aminobutanoate. L-Alanine + 2-Oxobutanoate <=> Pyruvate + (S)-2-Aminobutanoate (R10992, EC 2.6.1.44). Catalysed by alanine-glyoxylate transaminase / (R)-3-amino-2-methylpropionate-pyruvate transaminase: 5506278.
  (S)-3-Methyl-2-oxopentanoic acid => (S)-2-Methylbutanoyl-CoA. (S)-3-Methyl-2-oxopentanoic acid + CoA + NAD+ <=> (S)-2-Methylbutanoyl-CoA + CO2 + NADH + H+ (R03171, EC 1.2.1.25). Catalysed by 2-oxoisovalerate dehydrogenase E1 component subunit alpha: 5514960; 2-oxoisovalerate dehydrogenase E1 component subunit beta: 5499764; dihydrolipoyl dehydrogenase: 5522075; 2-oxoisovalerate dehydrogenase E2 component (dihydrolipoyl transacylase): 5518237.
  Oxaloacetate <=> L-Aspartate. L-Aspartate + 2-Oxoglutarate <=> Oxaloacetate + L-Glutamate (R00355, EC 2.6.1.1). Catalysed by aspartate aminotransferase, cytoplasmic: 5505584; aspartate aminotransferase, mitochondrial: 5519557.
  4-Methyl-2-oxopentanoate <=> L-Leucine. L-Leucine + 2-Oxoglutarate <=> 4-Methyl-2-oxopentanoate + L-Glutamate (R01090, EC 2.6.1.42). Catalysed by branched-chain amino acid aminotransferase: 5506714.
  4-Methyl-2-oxopentanoate => 3-Methylbutanoyl-CoA. 4-Methyl-2-oxopentanoate + CoA + NAD+ <=> 3-Methylbutanoyl-CoA + CO2 + NADH + H+ (R01651, EC 1.2.1.25). Catalysed by 2-oxoisovalerate dehydrogenase E1 component subunit alpha: 5514960; 2-oxoisovalerate dehydrogenase E1 component subunit beta: 5499764; dihydrolipoyl dehydrogenase: 5522075; 2-oxoisovalerate dehydrogenase E2 component (dihydrolipoyl transacylase): 5518237.
  L-Alanine <=> Pyruvate. L-Alanine + Glyoxylate <=> Pyruvate + Glycine (R00369, EC 2.6.1.44). Catalysed by alanine-glyoxylate transaminase / (R)-3-amino-2-methylpropionate-pyruvate transaminase: 5506278; alanine-glyoxylate transaminase / serine-glyoxylate transaminase / serine-pyruvate transaminase: 5510445.
  Links 2-Oxo-5-methylthiopentanoic acid and Homomethionine. 2-Oxo-5-methylthiopentanoic acid + L-Amino acid <=> Homomethionine + 2-Oxo acid (R08622, EC 2.6.1.-). Catalysed by branched-chain amino acid aminotransferase: 5506714.
  Links 2-Oxo-6-methylthiohexanoic acid and Dihomomethionine. 2-Oxo-6-methylthiohexanoic acid + L-Amino acid <=> Dihomomethionine + 2-Oxo acid (R08626, EC 2.6.1.-). Catalysed by branched-chain amino acid aminotransferase: 5506714.

[Modules complete in this genome]
  Citrate cycle, first carbon oxidation, oxaloacetate => 2-oxoglutarate (M00010)
  Citrate cycle, second carbon oxidation, 2-oxoglutarate => oxaloacetate (M00011)
  Pyruvate oxidation, pyruvate => acetyl-CoA (M00307)

[Related pathways]
  Citrate cycle (TCA cycle); Arginine biosynthesis; Alanine, aspartate and glutamate metabolism; Glycine, serine and threonine metabolism; Cysteine and methionine metabolism; Valine, leucine and isoleucine biosynthesis; Lysine biosynthesis; Lysine degradation; Pyruvate metabolism; Propanoate metabolism
